Tetrahydrobiopterin metabolism in Lactobacillus paracasei subsp paracasei 8700 2
Subsystem of AGORA2 Lactobacillus paracasei subsp paracasei 8700 2, a genome-scale metabolic model of Lactobacillus paracasei subsp paracasei 8700 2, version 2.01. It holds 3 reactions and 1 gene.
Reactions are grouped by the subsystem they have in other AGORA2 strains.

- 6,7-dihydrobiopterin + H+ + NADH -> NAD+ + 5,6,7,8-tetrahydrobiopterin in the cytoplasm. 6, 7-Dihydropteridine Reductase (EC 1.5.1.34), encoded by 537973.8.peg.81.
- GTP + H2O -> 7,8-dihydroneopterin 3-triphosphate(4-) + Formate + H+ in the cytoplasm. GTP Cyclohydrolase I (EC 3.5.4.16), no gene assigned.
- 6,7-dihydrobiopterin + H+ + NADPH -> NADP+ + 5,6,7,8-tetrahydrobiopterin in the cytoplasm. NADPH:6, 7-Dihydropteridine Oxidoreductase Ec:1.5.1.34, encoded by 537973.8.peg.81.